A KEGG organism pathway
Organism: Pandoraea sp. XY-2 (Prokaryotes > Bacteria > Betaproteobacteria > Pandoraea)
Derived from the reference map by orthology, which does not show that the pathway is active here.

## Reaction sequence 1
1) L-Tyrosine <=> 3-(4-Hydroxyphenyl)pyruvate. L-Tyrosine + 2-Oxoglutarate <=> 3-(4-Hydroxyphenyl)pyruvate + L-Glutamate (R00734, EC 2.6.1.1, 2.6.1.57, 2.6.1.9). Catalysed by aspartate aminotransferase: DRB87_00155; histidinol-phosphate aminotransferase: DRB87_21040, DRB87_08780; aromatic-amino-acid transaminase: DRB87_03305, DRB87_08190.
2) 3-(4-Hydroxyphenyl)pyruvate => Homogentisate. 3-(4-Hydroxyphenyl)pyruvate + Oxygen <=> Homogentisate + CO2 (R02521, EC 1.13.11.27). Catalysed by 4-hydroxyphenylpyruvate dioxygenase: hppD (DRB87_03315).
3) Homogentisate => 4-Maleylacetoacetate. Homogentisate + Oxygen <=> 4-Maleylacetoacetate (R02519, EC 1.13.11.5). Catalysed by homogentisate 1,2-dioxygenase: DRB87_12345.
4) 4-Maleylacetoacetate <=> 4-Fumarylacetoacetate (R03181, EC 5.2.1.2). Catalysed by maleylacetoacetate isomerase: maiA (DRB87_02660), maiA (DRB87_03105).
5) 4-Fumarylacetoacetate => Acetoacetate + Fumarate. Acetoacetate + Fumarate <=> 4-Fumarylacetoacetate + H2O (R01364, EC 3.7.1.2). Catalysed by fumarylacetoacetase: fahA (DRB87_12340); fumarylacetoacetate (FAA) hydrolase: DRB87_02205.

## Further reactions
3,4-Dihydroxyphenylacetaldehyde => 3,4-Dihydroxyphenylacetate. 3,4-Dihydroxyphenylacetaldehyde + NAD+ + H2O <=> 3,4-Dihydroxyphenylacetate + NADH + H+ (R03300, EC 1.2.1.39). Catalysed by phenylacetaldehyde dehydrogenase: DRB87_00240.
4-Hydroxyphenylacetaldehyde <=> 4-Hydroxyphenylacetate. 4-Hydroxyphenylacetaldehyde + NAD+ + H2O <=> 4-Hydroxyphenylacetate + NADH + H+ (R02695, EC 1.2.1.39). Catalysed by phenylacetaldehyde dehydrogenase: DRB87_00240.
2,5-Dihydroxybenzoate => Maleylpyruvate. 2,5-Dihydroxybenzoate + Oxygen <=> Maleylpyruvate (R02656, EC 1.13.11.4). Catalysed by gentisate 1,2-dioxygenase: gtdA (DRB87_03115).
3-Fumarylpyruvate => Pyruvate + Fumarate. 3-Fumarylpyruvate + H2O <=> Fumarate + Pyruvate (R01085, EC 3.7.1.20). Catalysed by fumarylpyruvate hydrolase: DRB87_14565, DRB87_03110.
4-Hydroxyphenylacetate => 3,4-Dihydroxyphenylacetate. 4-Hydroxyphenylacetate + Oxygen + NADH + H+ <=> 3,4-Dihydroxyphenylacetate + NAD+ + H2O (R02698, EC 1.14.14.9). Catalysed by 4-hydroxyphenylacetate 3-monooxygenase: DRB87_07390.
2-Hydroxyhepta-2,4-dienedioate => 2,4-Dihydroxyhept-2-enedioate. 2-Hydroxyhepta-2,4-dienedioate + H2O <=> 2,4-Dihydroxyhept-2-enedioate (R06897, EC 4.2.1.-). Catalysed by 2-oxo-hept-3-ene-1,7-dioate hydratase: hpaH (DRB87_21515).
2,4-Dihydroxyhept-2-enedioate => Succinate semialdehyde. Succinate semialdehyde + Pyruvate <=> 2,4-Dihydroxyhept-2-enedioate (R01647, EC 4.1.2.52). Catalysed by 4-hydroxy-2-oxoheptanedioate aldolase: hpaI (DRB87_21510).
Succinate semialdehyde => Succinate. Succinate semialdehyde + NAD+ + H2O <=> Succinate + NADH + H+ (R00713, EC 1.2.1.16). Catalysed by succinate-semialdehyde dehydrogenase / glutarate-semialdehyde dehydrogenase: DRB87_06520, DRB87_03685, DRB87_07270, DRB87_08785.
Succinate semialdehyde => Succinate. Succinate semialdehyde + NADP+ + H2O <=> Succinate + NADPH + H+ (R00714, EC 1.2.1.16, 1.2.1.79). Catalysed by succinate-semialdehyde dehydrogenase / glutarate-semialdehyde dehydrogenase: DRB87_06520, DRB87_03685, DRB87_07270, DRB87_08785.
2-Oxohept-3-enedioate => 2,4-Dihydroxyhept-2-enedioate. 2-Oxohept-3-enedioate + H2O <=> 2,4-Dihydroxyhept-2-enedioate (R04132, EC 4.2.1.-). Catalysed by 2-oxo-hept-3-ene-1,7-dioate hydratase: hpaH.
3-Hydroxyphenylacetate => 3,4-Dihydroxyphenylacetate. 3-Hydroxyphenylacetate + Oxygen + NADH + H+ <=> 3,4-Dihydroxyphenylacetate + NAD+ + H2O (R03299, EC 1.14.14.9). Catalysed by 4-hydroxyphenylacetate 3-monooxygenase: DRB87_07390.
3,4-Dihydroxyphenylethyleneglycol <=> 3,4-Dihydroxymandelaldehyde. 3,4-Dihydroxyphenylethyleneglycol + NAD+ <=> 3,4-Dihydroxymandelaldehyde + NADH + H+ (R04880, EC 1.1.1.1). Catalysed by S-(hydroxymethyl)glutathione dehydrogenase / alcohol dehydrogenase: DRB87_19070; alcohol dehydrogenase, propanol-preferring: DRB87_11765.

This pathway is Tyrosine metabolism - Pandoraea sp. XY-2.
KEGG pathway pand00350
Class: Metabolism > Amino acid metabolism

## Modules complete in this genome
Tyrosine degradation, tyrosine => homogentisate (M00044)
